Model Exported from COBRA Toolbox (hongzhonglu/yeast_GEM_multi_omics_analysis): Transport [c, er]
Organism: Saccharomyces cerevisiae S288C
28 reactions and 4 genes.

- 1D-myo-inositol 1-phosphate (s_0127) <-> 1D-myo-inositol 1-phosphate (s_0126) in the cytoplasm. 1D-myo-inositol 1-phosphate transport, no gene assigned.
- ADP (s_0394) <-> ADP (s_0395) in the cytoplasm. ADP transport, no gene assigned.
- ATP (s_0434) <-> ATP (s_0435) in the cytoplasm. ATP transport, no gene assigned.
- CO2 (s_0456) <-> CO2 (s_0457) in the cytoplasm. CO2 transport, no gene assigned.
- CoA (s_0529) <-> CoA (s_0530) in the cytoplasm. coenzyme A transport, no gene assigned.
- dolichyl phosphate (s_0645) <-> dolichyl phosphate (s_0646) in the cytoplasm. dolichol phosphate transport, no gene assigned.
- ergosta-5,7,22,24(28)-tetraen-3beta-ol (s_0662) <-> ergosta-5,7,22,24(28)-tetraen-3beta-ol (s_0663) in the cytoplasm. ergosta-5,6,22,24,(28)-tetraen-3beta-ol transport, no gene assigned.
- ergosterol (s_0667) <-> ergosterol (s_0666) in the cytoplasm. ergosterol transport, no gene assigned.
- H+ (s_0794) <-> H+ (s_0795) in the cytoplasm. H+ diffusion, no gene assigned.
- hexacosanoyl-CoA (s_0816) <-> hexacosanoyl-CoA (s_0817) in the cytoplasm. hexacosanoyl-CoA transport, no gene assigned.
- mannan (s_1107) <-> mannan (s_1108) in the cytoplasm. mannan transport, no gene assigned.
- NADP(+) (s_1207) <-> NADP(+) (s_1208) in the cytoplasm. NADP(+) transport, no gene assigned.
- NADPH (s_1212) <-> NADPH (s_1213) in the cytoplasm. NADPH transport, no gene assigned.
- oxygen (s_1275) <-> oxygen (s_1276) in the cytoplasm. O2 transport, no gene assigned.
- palmitoyl-CoA (s_1302) <-> palmitoyl-CoA (s_1303) in the cytoplasm. palmitoyl-CoA transport, no gene assigned.
- squalene (s_1447) <-> squalene (s_1448) in the cytoplasm. squalene transport, no gene assigned.
- (S)-2,3-epoxysqualene (s_0038) <-> (S)-2,3-epoxysqualene (s_0037) in the cytoplasm. squalene-2,3-epoxide transport, no gene assigned.
- tetracosanoyl-CoA (s_1479) <-> tetracosanoyl-CoA (s_1480) in the cytoplasm. tetracosanoyl-CoA transport, no gene assigned.
- H2O (s_0803) <-> H2O (s_0804) in the cytoplasm. water diffusion, encoded by AQY2 or AQY1.
- long-chain base backbone (s_3726) -> long-chain base backbone (s_3727) in the cytoplasm. long-chain base transport, no gene assigned. pseudo-reaction part of the SLIMEr formalism (PR #112); units in mg/gDWh
- long-chain base phosphate backbone (s_3728) -> long-chain base phosphate backbone (s_3729) in the cytoplasm. long-chain base phosphate transport, no gene assigned. pseudo-reaction part of the SLIMEr formalism (PR #112); units in mg/gDWh
- ATP + H2O + Mn(2+) <-> ADP + H+ + phosphate + Mn(2+) in the cytoplasm. Manganese-transporting ATPase 1 (EC 3.6.3.-), encoded by SPF1. added after new annotation (PR #142)
- sulphate (s_1467) <-> sulphate (s_4016) in the cytoplasm. Putative sulfate transporter YPR003C, encoded by YPR003C. added after new annotation (PR #142)
- acetate (s_0362) <-> acetate (s_0363) in the cytoplasm. acetate transport, no gene assigned.
- H+ (s_0794) + O-phosphoethanolamine (s_1239) <-> H+ (s_0795) + O-phosphoethanolamine (s_1240) in the cytoplasm. O-phosphoethanolamine transport, no gene assigned.
- UMP (s_1545) <-> UMP (s_3781) in the cytoplasm. UMP transport, no gene assigned.
- glutathione (s_0750) <-> glutathione (s_3831) in the cytoplasm. glutathione transport, no gene assigned.
- UDP-D-glucose (s_1543) <-> UDP-D-glucose (s_4015) in the cytoplasm. UDP-D-glucose transport, no gene assigned.